# phospholipid biosynthesis CDP-DG(15:0/14:0) (PW001807)

Organism: Escherichia coli K-12 MG1655
Source: ECMDB

## Reactions of these enzymes among the pathway's metabolites
1. Dihydroxyacetone phosphate + Hydrogen Ion + NADPH => NADP + Glycerol 3-phosphate; enzyme: Glycerol-3-phosphate dehydrogenase [NAD(P)+] (gpsA)
2. DG(15:0/14:0/0:0) + Hydrogen Ion + Cytidine triphosphate => CDP-DG(15:0/14:0) + Pyrophosphate; enzyme: Phosphatidate cytidylyltransferase (cdsA)

## Proteins
1-acyl-sn-glycerol-3-phosphate acyltransferase (plsC, b3018, P26647); Acyl carrier protein (acpP, b1094, P0A6A8); Glycerol-3-phosphate acyltransferase (plsB, b4041, P0A7A7); Glycerol-3-phosphate dehydrogenase [NAD(P)+] (gpsA, b3608, P0A6S7); Phosphatidate cytidylyltransferase (cdsA, b0175, P0ABG1)

## Metabolites
CDP-DG(15:0/14:0); Coenzyme A; Cytidine triphosphate; DG(15:0/14:0/0:0); DG(19:1(9Z)/18:1(9Z)/0:0); Dihydroxyacetone phosphate; Glycerol 3-phosphate; Hydrogen ion; LPA(18:1(9Z)/0:0); NADP; NADPH; Octadecenoyl-CoA (N-C18:1CoA); Pyrophosphate; Stearoyl-CoA